One subsystem of 714.700 (emmamglass/ProbioticsAndWomensHealth), a genome-scale metabolic model of Aggregatibacter actinomycetemcomitans: 21 reactions and 25 genes.
The model file names no subsystems; reactions are grouped by the subsystem or pathway that their identifiers have in BiGG, VMH, KEGG or MetaCyc, so a group may be only a fragment of its pathway.
Identifiers like aat:D11S_0929 are KEGG genes, often of other species, which seem to stand in for this genome's matching genes.

1. 2-Dehydro-3-deoxy-D-octonate-8-phosphate, EC 2.5.1.55, 4.1.2.16
   H2O + Phosphoenolpyruvate + D-Arabinose5-phosphate => Phosphate + 3-Deoxy-D-manno-octulosonate8-phosphate  (cytosol)
   Genes: aat:D11S_0929

2. 3-Deoxy-Manno-Octulosonate-8-Phosphatase, EC 3.1.3.45
   3-Deoxy-D-manno-octulosonate8-phosphate + H2O => Phosphate + KDO  (cytosol)
   Genes: era:ERE_05920 or aao:ANH9381_1713

3. CTP:3-deoxy-D-manno-octulosonate cytidylyltransferase, EC 2.7.7.38
   CTP + KDO => CMP-KDO + PPi + H+  (cytosol)
   Genes: aao:ANH9381_1558 or lyj:FKV23_08795

4. Cmp-3-Deoxy-D-Manno-Oct-2-Ulosonate:(Kdo)-Lipid Iva 3-Deoxy-D-Manno-Oct-2-Ulosonate Transferase, EC 2.4.99.13
   KDO-lipid IV(A) + CMP-KDO <=> kdo2-lipid iva + CMP + H+  (cytosol)
   Genes: aao:ANH9381_0699 or hor:Hore_18890

5. LAUROYLACYLTRAN-RXN, EC 2.3.1.-, 2.3.1.241
   kdo2-lipid iva + Dodecanoyl-ACP <=> Lauroyl-KDO2-lipid IV(A) + ACP  (cytosol)
   Genes: gsu:GSU0243 or aat:D11S_1668

6. Endotoxin Synthesis (myristoyl transferase), EC 2.3.1.-
   kdo2-lipid a + ACP <=> Lauroyl-KDO2-lipid IV(A) + Myristoyl-ACP  (cytosol)
   Genes: aat:D11S_1610 or btrh:F543_17070

7. (R)-3-Hydroxytetradecanoly-[Acyl-Carrier-Protein]:Udp-N-Acetyl-Glucosamine 3-O-(3-Hydroxytetradecanoyl)Transferase, EC 2.3.1.129
   UDP-N-acetylglucosamine + H+ + HMA <=> UDP-3-O-(beta-hydroxymyristoyl)-N-acetylglucosamine + ACP  (cytosol)
   Genes: aat:D11S_0252

8. LpxC deacetylase, EC 3.5.1.108
   UDP-3-O-(beta-hydroxymyristoyl)-N-acetylglucosamine + H2O <=> Acetate + UDP-3-O-(beta-hydroxymyristoyl)-D-glucosamine  (cytosol)
   Genes: aat:D11S_0792

9. (3R)-3-Hydroxymyristoyl-[Acyl-Carrier Protein]:Udp-3-O-[(3R)-3-Hydroxymyristoyl]-Alpha-D-Glucosamine N-Acetyltransferase, EC 2.3.1.191
   UDP-2,3-bis(3-hydroxytetradecanoyl)glucosamine + ACP <=> UDP-3-O-(beta-hydroxymyristoyl)-D-glucosamine + HMA  (cytosol)
   Genes: aat:D11S_0250

10. Cmp-3-Deoxy-D-Manno-Oct-2-Ulosonate:Lipid Iva 3-Deoxy-D-Manno-Oct-2-Ulosonate Transferase, EC 2.4.99.12
   CMP-KDO + Lipid IV(A) <=> KDO-lipid IV(A) + CMP + H+  (cytosol)
   Genes: aao:ANH9381_0699 or hor:Hore_18890

11. Atp:(Kdo)-Lipid Iva 3-Deoxy-Alpha-D-Manno-Oct-2-Ulopyranose 4-Phosphotransferase, EC 2.7.1.166
   ATP + KDO-lipid IV(A) <=> 4-O-Phospho-alpha-Kdo-(2->6)-lipid IVA + ADP + H+  (cytosol)
   Genes: aao:ANH9381_0701

12. sedoheptulose 7-phosphate isomerase, EC 5.3.1.28
   Sedoheptulose7-phosphate <=> D-Glycero-D-manno-heptose7-phosphate  (cytosol)
   Genes: aat:D11S_0771 or hso:HS_0738

13. D-glycero-D-manno-heptose 7-phosphate kinase, EC 2.7.1.167
   D-Glycero-D-manno-heptose7-phosphate + ATP <=> D-Glycero-D-manno-heptose1-7-bisphosphate + ADP + H+  (cytosol)
   Genes: aao:ANH9381_2040

14. D-Glycero-Beta-D-Manno-Heptose 1,7-Bisphosphate 7-Phosphohydrolase, EC 3.1.3.82
   H2O + D-Glycero-D-manno-heptose1-7-bisphosphate <=> Phosphate + D-Glycero-D-manno-heptose1-phosphate  (cytosol)
   Genes: aah:CF65_00414

15. D-glycero-D-manno-hepose 1-phosphate adenyltransferase, EC 2.7.7.70
   D-Glycero-D-manno-heptose1-phosphate + ATP => ADP-D-glycero-D-manno-heptose + PPi  (cytosol)
   Genes: aao:ANH9381_2040

16. ADP-D-glycero-D-manno-heptose 6-epimerase, EC 5.1.3.20
   ADP-D-glycero-D-manno-heptose <=> ADP-L-glycero-D-manno-heptose  (cytosol)
   Genes: aah:CF65_00539

17. D-glycero-alpha-D-manno-heptose 7-phosphate aldose-ketose-isomerase, EC 5.3.1.28
   Sedoheptulose7-phosphate <=> (5R)-5-[(1R)-1-hydroxy-2-(phosphonatooxy)ethyl]-alpha-D-lyxopyranose  (cytosol)
   Genes: aat:D11S_0771 or hso:HS_0738

18. Udp-2,3-Diacylglucosamine Pyrophosphatase, EC 3.6.1.54
   UDP-2,3-bis(3-hydroxytetradecanoyl)glucosamine + H2O => Lipid X + 2 H+ + UMP  (cytosol)
   Genes: aat:D11S_1944

19. Udp-2,3-Bis(3-Hydroxytetradecanoyl)Glucosamine:2,3-Bis-(3-Hydroxytetradecanoyl)-Alpha-D-Glucosaminyl-1-Phosphate 2,3-Bis(3-Hydroxytetradecanoyl)-Glucosaminyltransferase, EC 2.4.1.182
   UDP-2,3-bis(3-hydroxytetradecanoyl)glucosamine + Lipid X <=> Lipid A disaccharide + UDP  (cytosol)
   Genes: bacc:BRDCF_p905 or aat:D11S_0253

20. Lipid-A 4'-Kinase, EC 2.7.1.130
   Lipid A disaccharide + ATP <=> Lipid IV(A) + ADP + H+  (cytosol)
   Genes: aah:CF65_01959 or nst:Nstercoris_02039

21. D-Glycero-Alpha-D-Manno-Heptose 1,7-Bisphosphate 7-Phosphohydrolase, EC 3.1.3.83
   (5R)-5-[(1R)-1-hydroxy-2-(phosphonatooxy)ethyl]-1-O-phosphonato-alpha-D-lyxopyranose + H2O <=> 1-O-phosphonato-D-glycero-alpha-D-manno-heptopyranose + Phosphate  (cytosol)
   Genes: aah:CF65_00414

Genes: era:ERE_05920, aao:ANH9381_1713, aat:D11S_0792, aat:D11S_0929, aao:ANH9381_2040, aao:ANH9381_1558, lyj:FKV23_08795, aah:CF65_00539, aat:D11S_0252, aah:CF65_01959, nst:Nstercoris_02039, aat:D11S_1610, btrh:F543_17070, aat:D11S_0771, hso:HS_0738, gsu:GSU0243, aat:D11S_1668, aao:ANH9381_0699, hor:Hore_18890, aat:D11S_1944, aat:D11S_0250, aao:ANH9381_0701, aah:CF65_00414, bacc:BRDCF_p905, aat:D11S_0253

Subsystem: Lipopolysaccharide biosynthesis